# Sulfur cycle - Candidatus Mancarchaeum acidiphilum Mia14
KEGG pathway marh01320
Organism: Candidatus Mancarchaeum acidiphilum Mia14 (Prokaryotes > Archaea > Microcaldota > Mancarchaeum)
The steps and any description are KEGG's general ones. This genome's genes are matched to them by orthology.
Only part of this genome's gene assignments is listed here.
Class: Pathway map

Sulfur is one of the six most common chemical elements CHNOPS that constitute living organisms. This map shows a biogeochemical cycle of sulfur compounds and how different microorganisms are responsible for chemical transformations under different environments including atmospheric, hydrospheric and lithospheric environments. Details of chemical reactions and responsible enzymes are shown in map00920 for Sulfur metabolism. Here chemical transformations are represented by KEGG modules, including sulfur reduction from elemental sulfur to hydrogen sulfide by sulfur-reducing bacteria and archaea, sulfide oxidation from hydrogen sulfide to elemental sulfur by sulfur-oxidizing phototrophs, sulfur oxidataion from thiosulfate to sulfate by sulfur-oxidizing chemotrophs, dissimilatory sulfate reduction by sulfate-reducing bacteria and archaea, and assimilatory sulfate reduction by both prokaryotes and eukaryotes excluding animals.

## Genes
Mia14_0876: thiosulfate dehydrogenase (quinone) large subunit [K16937; EC 1.8.5.2]
